One subsystem of blankName (saracardoso/Metabolic_Models), a genome-scale metabolic model of Homo sapiens: 6 reactions and 3 genes.

reaction | equation | compartment | EC | gene rule | PMID
MAR08744 | H2O + thiamin-PP → H+ + Pi + thiamin-P | mitochondria | - | NTPCR | - Closed in the default model.
MAR04204 | ATP + thiamin → AMP + H+ + thiamin-PP | cytosol | 2.7.6.2 | TPK1 | -
MAR04206 | ATP + thiamin-PP → ADP + thiamin-PPP | cytosol | 2.7.6.2 | TPK1 | -
MAR04207 | H2O + thiamin-PPP → H+ + Pi + thiamin-PP | cytosol | 3.6.1.28 | THTPA | -
MAR04208 | H2O + thiamin-PP → H+ + Pi + thiamin-P | cytosol | 3.6.1.15 | NTPCR | - Closed in the default model.
MAR08748 | H2O + thiamin-P → Pi + thiamin | cytosol | - | - | - Closed in the default model.

Subsystem: Thiamine metabolism